SRR9220673.asm1 (Gibbons-Lab/2021_microbiome_course_data): Carbohydrates and related molecules
Organism: an organism or community that the file does not name
14 reactions and 13 genes.
The model file names no subsystems; reactions are grouped by the subsystem or pathway that their identifiers have in BiGG, VMH, KEGG or MetaCyc, so a group may be only a fragment of its pathway.

1. Aldehyde dehydrogenase  propanal  NAD
   H2O + NAD+ + Propanal -> 2 H+ + NADH + Propionate (n-C3:0)  (cytosol)
   Genes: k141_153_130

2. Aldehyde dehydrogenase  aminoacetaldehyde  NAD
   Aminoacetaldehyde C2H5NO + H2O + NAD+ -> Glycine + 2 H+ + NADH  (cytosol)
   Genes: k141_153_130

3. Aldehyde dehydrogenase  hexanal  NAD, EC 1.2.1.3, 1.2.1.36, 1.2.1.48, 1.2.1.5
   H2O + Hexanal + NAD+ -> 2 H+ + Hexanoate (n-C6:0) + NADH  (cytosol)
   Genes: k141_153_130

4. Arabinose reductase, EC 1.1.1.2, 1.1.1.21
   L-Arabinose + H+ + NADPH <-> L Arabinitol + NADP+  (cytosol)
   Genes: k141_366_66

5. Beta glucosidase  cellobiose, EC 3.2.1.21, 3.2.1.74
   Cellobiose + H2O -> 2 D-Glucose  (extracellular space)
   Genes: k141_146_3 or k141_242_20

6. Beta glucosidase  methyl alpha D glucoside, EC 3.2.1.21
   H2O + Alpha Methyl D glucoside -> D-Glucose + Methanol  (extracellular space)
   Genes: k141_242_20

7. Beta glucosidase, EC 3.2.1.21
   H2O + Beta Methylglucoside -> D-Glucose + Methanol  (extracellular space)
   Genes: k141_242_20

8. FORAMD, EC 3.5.1.49
   Formamide + H2O -> Formate + Ammonium  (cytosol)
   Genes: k141_321_3 or k141_423_7

9. Inositol catabolic reactions  lumped
   2-Inosose + ATP -> ADP + Dihydroxyacetone phosphate + 2 H+ + Malonate semialdehyde  (cytosol)
   Genes: k141_409_3

10. Alpha N arabinofuranosidase
   Alpha L Arabinan + 3 H2O -> 3 L-Arabinose  (extracellular space)
   Genes: k141_322_15 or k141_322_26

11. Maltodextrin glucosidase  dextrin
   Dextrin + 2 H2O -> 2 D-Glucose  (cytosol)
   Genes: k141_135_12

12. B phosphoglucomutase, EC 5.4.2.6
   Beta D glucose 6 phosphate <-> Beta D Glucose 1 phosphate  (cytosol)
   Genes: k141_387_12

13. Salicin 6 phosphate glucohydrolase, EC 3.2.1.86
   H2O + Salicin 6-phosphate -> 2 Hydroxymethyl phenol + D-Glucose 6-phosphate  (cytosol)
   Genes: k141_242_20

14. Succinate dehydrogenase
   FADH2 [cytosol] + 2 H+ [extracellular space] + Menaquinone 7 [cytosol] -> FAD [cytosol] + 2 H+ [cytosol] + Menaquinol 7 [cytosol]
   Genes: k141_24_10 and k141_24_11